One subsystem of Reduced_model_CF_WT_P6_Bio142 (LewisLabUCSD/iCHO3K), a genome-scale metabolic model of an organism or community that the file does not name: 9 reactions and 17 genes.

1. 3-hydroxypropionate dehydrogenase, EC 1.1.1.59
   NAD+ + 3-hydroxypropanoate -> H+ + NADH + malonate semialdehyde  (mitochondrion)

2. methylmalonate-semialdehyde dehydrogenase (malonic semialdehyde), mitochondrial, EC 1.2.1, 1.2.1.18, 1.2.1.27
   CoA + NAD+ + malonate semialdehyde -> acetyl-coa + NADH + co2  (mitochondrion)
   Genes: Aldh6a1

3. 2-Hydroxybutyrate:NAD+ oxidoreductase, EC 1.1.1.27
   NAD+ + 2 hydroxybutyrate c4h7o3 <-> H+ + NADH + 2-oxobutanoate  (cytosol)
   Genes: Ldha or Ldhb or Uevld or Ldhd or LOC100770821 or LOC100751672

4. Acetoacetyl-CoA:acetate CoA-transferase, EC 6.2.1.16
   atp c10h12n5o13p3 + CoA + acetoacetate -> amp c10h12n5o7p + diphosphate + acetoacetyl-coa  (cytosol)
   Genes: Aacs

5. acetate-CoA ligase (ADP-forming), EC 6.2.1.13
   atp c10h12n5o13p3 + CoA + propionate (n-c3:0) -> phosphate + adp c10h12n5o10p2 + propanoyl-coa  (cytosol)
   Genes: Acss2

6. acetyl-CoA synthase (propionate), EC 6.2.1.17
   atp c10h12n5o13p3 + CoA + propionate (n-c3:0) -> amp c10h12n5o7p + diphosphate + propanoyl-coa  (cytosol)
   Genes: Aacs or Acss2

7. Acetoacetate decarboxylation (irreversible), mitochondrial, EC 4.1.1.4
   H+ + acetoacetate -> co2 + Acetone  (mitochondrion)

8. EC:1.2.7.2
   CoA + NAD+ + 2-oxobutanoate <-> NADH + co2 + propanoyl-coa  (mitochondrion)
   Genes: Bckdha and Bckdhb and Dld and LOC100759869

9. Propanoyl-CoA:FAD 2,3-oxidoreductase, mitochondrial, EC 1.3.8.7
   FAD + propanoyl-coa -> FADH2 + acryloyl-coa(4-)  (mitochondrion)
   Genes: Acad8 or Acad9 or Acads or Acadsb

Genes: Ldha, Ldhb, Uevld, Ldhd, LOC100770821, LOC100751672, Aacs, Acss2, Aldh6a1, Acad8, Acad9, Acads, Acadsb, Bckdha, Bckdhb, Dld, LOC100759869

Subsystem: PROPANOATE METABOLISM